A KEGG organism pathway
Organism: Varanus komodoensis (Komodo dragon) (Eukaryotes > Animals > Reptiles > Squamata)
The steps and any description are KEGG's general ones. This genome's genes are matched to them by orthology.

[Reaction sequence 1]
1. UDP-N-acetyl-alpha-D-glucosamine => N-Acetyl-D-mannosamine. UDP-N-acetyl-alpha-D-glucosamine + H2O <=> N-Acetyl-D-mannosamine + UDP (R00414, EC 3.2.1.183). Catalysed by bifunctional UDP-N-acetylglucosamine 2-epimerase / N-acetylmannosamine kinase: GNE (123030193).
2. N-Acetyl-D-mannosamine => N-Acetyl-D-mannosamine 6-phosphate. ATP + N-Acetyl-D-mannosamine <=> ADP + N-Acetyl-D-mannosamine 6-phosphate (R02705, EC 2.7.1.60). Catalysed by bifunctional UDP-N-acetylglucosamine 2-epimerase / N-acetylmannosamine kinase: GNE.
3. N-Acetyl-D-mannosamine 6-phosphate => N-Acetylneuraminate 9-phosphate. N-Acetylneuraminate 9-phosphate + Orthophosphate <=> N-Acetyl-D-mannosamine 6-phosphate + Phosphoenolpyruvate + H2O (R04435, EC 2.5.1.56, 2.5.1.57). Catalysed by sialic acid synthase: NANS (123030229).
4. N-Acetylneuraminate 9-phosphate => N-Acetylneuraminate. N-Acetylneuraminate 9-phosphate + H2O <=> N-Acetylneuraminate + Orthophosphate (R01805, EC 3.1.3.29). Catalysed by N-acylneuraminate-9-phosphatase: NANP (123035751).
5. N-Acetylneuraminate <=> CMP-N-acetylneuraminate. CTP + N-Acetylneuraminate <=> Diphosphate + CMP-N-acetylneuraminate (R01117, EC 2.7.7.43). Catalysed by N-acylneuraminate/3-deoxy-D-glycero-D-galacto-nononate cytidylyltransferase: CMAS (123034669).
6. CMP-N-acetylneuraminate <=> CMP-N-glycoloylneuraminate. CMP-N-acetylneuraminate + 2 Ferrocytochrome b5 + Oxygen + 2 H+ <=> CMP-N-glycoloylneuraminate + 2 Ferricytochrome b5 + H2O (R01115, EC 1.14.18.2). Catalysed by CMP-N-acetylneuraminate monooxygenase: 123021522.

[Reaction sequence 2]
1. D-Fructose 6-phosphate => D-Glucosamine 6-phosphate. L-Glutamine + D-Fructose 6-phosphate <=> L-Glutamate + D-Glucosamine 6-phosphate (R00768, EC 2.6.1.16). Catalysed by glutamine---fructose-6-phosphate transaminase (isomerizing): GFPT1 (123016744), GFPT2 (123035799).
2. D-Glucosamine 6-phosphate => N-Acetyl-D-glucosamine 6-phosphate. Acetyl-CoA + D-Glucosamine 6-phosphate <=> CoA + N-Acetyl-D-glucosamine 6-phosphate (R02058, EC 2.3.1.4). Catalysed by glucosamine-phosphate N-acetyltransferase: GNPNAT1 (123026729).
3. N-Acetyl-D-glucosamine 6-phosphate <=> N-Acetyl-alpha-D-glucosamine 1-phosphate (R08193, EC 5.4.2.3). Catalysed by phosphoacetylglucosamine mutase: PGM3 (123019115).
4. N-Acetyl-alpha-D-glucosamine 1-phosphate => UDP-N-acetyl-alpha-D-glucosamine. UTP + N-Acetyl-alpha-D-glucosamine 1-phosphate <=> Diphosphate + UDP-N-acetyl-alpha-D-glucosamine (R00416, EC 2.7.7.23). Catalysed by UDP-N-acetylglucosamine/UDP-N-acetylgalactosamine diphosphorylase: UAP1 (123027894), UAP1L1 (123028265).

[Reaction sequence 3]
1. alpha-D-Glucose => alpha-D-Glucose 6-phosphate. ATP + alpha-D-Glucose <=> ADP + alpha-D-Glucose 6-phosphate (R01786, EC 2.7.1.1, 2.7.1.2). Catalysed by hexokinase: 123016795, HK1 (123018408), HKDC1 (123018409); glucokinase: GCK (123027051).
2. alpha-D-Glucose 6-phosphate => D-Glucose 1-phosphate. D-Glucose 1-phosphate <=> alpha-D-Glucose 6-phosphate (R00959, EC 5.4.2.2). Catalysed by phosphoglucomutase: PGM1 (123023468); phosphoglucomutase / phosphopentomutase: PGM2 (123017089).
3. D-Glucose 1-phosphate => UDP-glucose. UTP + D-Glucose 1-phosphate <=> Diphosphate + UDP-glucose (R00289, EC 2.7.7.9). Catalysed by UTP--glucose-1-phosphate uridylyltransferase: UGP2 (123035945).

[Reaction sequence 4]
1. D-Mannose => D-Mannose 6-phosphate. ATP + D-Mannose <=> ADP + D-Mannose 6-phosphate (R01326, EC 2.7.1.1). Catalysed by hexokinase: 123016795, HK1, HKDC1.
2. D-Mannose 6-phosphate <=> D-Mannose 1-phosphate (R01818, EC 5.4.2.8). Catalysed by phosphomannomutase: PMM2 (123034872), PMM1 (123036484).
3. D-Mannose 1-phosphate => GDP-mannose. GTP + D-Mannose 1-phosphate <=> Diphosphate + GDP-mannose (R00885, EC 2.7.7.13). Catalysed by mannose-1-phosphate guanylyltransferase: GMPPA (123027467), GMPPB (123034261).

[Reaction sequence 5]
1. alpha-D-Galactose => alpha-D-Galactose 1-phosphate. ATP + alpha-D-Galactose <=> ADP + alpha-D-Galactose 1-phosphate (R01092, EC 2.7.1.6). Catalysed by galactokinase: GALK1 (123035579).
2. alpha-D-Galactose 1-phosphate => UDP-alpha-D-galactose. UDP-glucose + alpha-D-Galactose 1-phosphate <=> D-Glucose 1-phosphate + UDP-alpha-D-galactose (R00955, EC 2.7.7.12). Catalysed by UDPglucose--hexose-1-phosphate uridylyltransferase: GALT (123030235).

[Reaction sequence 6]
1. GDP-mannose => GDP-4-dehydro-6-deoxy-D-mannose. GDP-mannose <=> GDP-4-dehydro-6-deoxy-D-mannose + H2O (R00888, EC 4.2.1.47). Catalysed by GDPmannose 4,6-dehydratase: GMDS (123020626).
2. GDP-4-dehydro-6-deoxy-D-mannose => GDP-L-fucose. GDP-L-fucose + NADP+ <=> GDP-4-dehydro-6-deoxy-D-mannose + NADPH + H+ (R05692, EC 1.1.1.271). Catalysed by GDP-L-fucose synthase: GFUS (123035315).

[Reaction sequence 7]
1. L-Fucose => L-Fucose 1-phosphate. ATP + L-Fucose <=> ADP + L-Fucose 1-phosphate (R03161, EC 2.7.1.52). Catalysed by fucokinase: FCSK (123025389).
2. L-Fucose 1-phosphate => GDP-L-fucose. GTP + L-Fucose 1-phosphate <=> Diphosphate + GDP-L-fucose (R01951, EC 2.7.7.30). Catalysed by fucose-1-phosphate guanylyltransferase: FPGT (123028674).

[Reaction sequence 8 (genes listed for only part of it)]
1. UDP-glucose => UDP-glucuronate. UDP-glucose + H2O + 2 NAD+ <=> UDP-glucuronate + 2 NADH + 2 H+ (R00286, EC 1.1.1.22). Catalysed by UDPglucose 6-dehydrogenase: UGDH (123017230).
2. UDP-glucuronate => UDP-D-xylose. UDP-glucuronate <=> UDP-D-xylose + CO2 (R01384, EC 4.1.1.35). Catalysed by UDP-glucuronate decarboxylase: UXS1 (123022781).
3. UDP-D-xylose <=> UDP-L-arabinose. Reaction R01473. No gene is listed for this step.

[Further reactions]
  dTDP-glucose => dTDP-4-oxo-6-deoxy-D-glucose. dTDP-glucose <=> dTDP-4-oxo-6-deoxy-D-glucose + H2O (R06513, EC 4.2.1.46). Catalysed by dTDP-glucose 4,6-dehydratase: TGDS (123027251).
  D-Fructose 6-phosphate <=> D-Mannose 6-phosphate. D-Mannose 6-phosphate <=> D-Fructose 6-phosphate (R00772, EC 5.3.1.8). Catalysed by mannose-6-phosphate isomerase: MPI (123033746).
  N-Acetyl-alpha-D-galactosamine 1-phosphate => UDP-N-acetyl-D-galactosamine. UTP + N-Acetyl-alpha-D-galactosamine 1-phosphate <=> Diphosphate + UDP-N-acetyl-D-galactosamine (R10183, EC 2.7.7.83). Catalysed by UDP-N-acetylglucosamine/UDP-N-acetylgalactosamine diphosphorylase: UAP1, UAP1L1.
  D-Mannose 6-phosphate => 3-Deoxy-D-glycero-D-galacto-non-2-ulopyranosonate 9-phosphate. Phosphoenolpyruvate + D-Mannose 6-phosphate + H2O <=> 3-Deoxy-D-glycero-D-galacto-non-2-ulopyranosonate 9-phosphate + Orthophosphate (R11439, EC 2.5.1.132). Catalysed by sialic acid synthase: NANS.
  3-Deoxy-D-glycero-D-galacto-non-2-ulopyranosonate => CMP-3-deoxy-D-glycero-D-galacto-non-2-ulopyranosonate. CTP + 3-Deoxy-D-glycero-D-galacto-non-2-ulopyranosonate <=> Diphosphate + CMP-3-deoxy-D-glycero-D-galacto-non-2-ulopyranosonate (R11441, EC 2.7.7.92). Catalysed by N-acylneuraminate/3-deoxy-D-glycero-D-galacto-nononate cytidylyltransferase: CMAS.
  myo-Inositol => D-Glucuronate. myo-Inositol + Oxygen <=> D-Glucuronate + H2O (R01184, EC 1.13.99.1). Catalysed by inositol oxygenase: MIOX (123023688).
  N-Acetyl-D-glucosamine => N-Acetyl-D-glucosamine 6-phosphate. ATP + N-Acetyl-D-glucosamine <=> ADP + N-Acetyl-D-glucosamine 6-phosphate (R01201, EC 2.7.1.59). Catalysed by N-acetylglucosamine kinase: NAGK (123022973).
  UDP-glucose <=> UDP-alpha-D-galactose (R00291, EC 5.1.3.2). Catalysed by UDP-glucose 4-epimerase: GALE (123020661).
  alpha-D-Glucose 6-phosphate <=> D-Fructose 6-phosphate (R13199, EC 5.3.1.9). Catalysed by glucose-6-phosphate isomerase: GPI (123025338).
  D-Fructose => D-Fructose 6-phosphate. ATP + D-Fructose <=> ADP + D-Fructose 6-phosphate (R00760, EC 2.7.1.1). Catalysed by hexokinase: 123016795, HK1, HKDC1.
  D-Glucosamine => D-Glucosamine 6-phosphate. ATP + D-Glucosamine <=> ADP + D-Glucosamine 6-phosphate (R01961, EC 2.7.1.1). Catalysed by hexokinase: 123016795, HK1, HKDC1.
  N-Acetyl-D-galactosamine => N-Acetyl-alpha-D-galactosamine 1-phosphate. N-Acetyl-D-galactosamine + ATP <=> N-Acetyl-alpha-D-galactosamine 1-phosphate + ADP (R08967, EC 2.7.1.157). Catalysed by N-acetylgalactosamine kinase: GALK2 (123027618).

Name of this pathway: Biosynthesis of nucleotide sugars - Varanus komodoensis (Komodo dragon)
KEGG pathway vko01250
Class: Pathway map

[Modules complete in this genome]
  UDP-Glc biosynthesis, Glc => UDP-Glc (M00549)
  UDP-Gal biosynthesis, Gal => UDP-Gal (M00554)
  UDP-GlcNAc biosynthesis, eukaryotes, Fru-6P => UDP-GlcNAc (M00892)
  CMP-Neu5Ac/Neu5Gc biosynthesis, animals, UDP-GlcNAc => CMP-Neu5Ac => CMP-Neu5Gc (M00955)
  GDP-L-Fuc biosynthesis, GDP-Man => GDP-L-Fuc (M01016)
  UDP-GlcNAc biosynthesis, GlcNAc => UDP-GlcNAc (M01003)
  GDP-Man biosynthesis, Man => GDP-Man (M01015)
  GDP-L-Fuc biosynthesis, L-Fuc => GDP-L-Fuc (M01001)
  GDP-Man biosynthesis, Fru-6P => GDP-Man (M01000)
